AGORA2 Cutibacterium acnes 266: Reactions with no subsystem
Organism: Cutibacterium acnes 266
23 reactions and 54 genes.

1. ATP synthase (four protons for one ATP), EC 3.6.3.14
   ADP [cytosol] + 4 H+ [extracellular space] + phosphate [cytosol] => ATP [cytosol] + H2O [cytosol] + 3 H+ [cytosol]
   Genes: unknown gene and PAZ_RS06200 and PAZ_RS06205 and unknown gene and PAZ_RS06190 and unknown gene and PAZ_RS06225 and PAZ_RS06195 and (WP_002516827.1 or PAZ_RS06185)

2. cytochrome-c oxidase (2 protons), EC 1.9.3.1
   2 Ferrocytochrome C + 2 H+ + 0.5 O2 => 2 Ferricytochrome c + H2O  (cytosol)
   Genes: PAZ_RS03570 or PAZ_RS03575 or PAZ_RS03630

3. cytochrome-c oxidase (H+/e- = 2), EC 1.9.3.1
   2 Ferrocytochrome C [cytosol] + 6 H+ [cytosol] + 0.5 O2 [cytosol] => 2 Ferricytochrome c [cytosol] + H2O [cytosol] + 4 H+ [extracellular space]
   Genes: PAZ_RS03570 and unknown gene and PAZ_RS03630 and PAZ_RS03575

4. cytochrome oxidase bd (ubiquinol-8: 2 protons), EC 1.10.3.14
   2 H+ [cytosol] + 0.5 O2 [cytosol] + Ubiquinol-8 [cytosol] => H2O [cytosol] + 2 H+ [extracellular space] + Ubiquinone-8 [cytosol]
   Genes: 909952.3.195.peg or 909952.3.196.peg

5. Fe2 NAD oxidoreductase
   2 Fe2+ + H+ + NAD+ <=> 2 Fe3+ + NADH  (cytosol)
   Genes: PAZ_RS10530

6. bio1
   0.0079397 10-Formyltetrahydrofolate + 0.0079397 2-Demethylmenaquinone 8 + 0.0079397 5-Methyltetrahydrofolate + 0.0079397 acyl carrier protein + 0.0018061 Peptidoglycan polymer (n subunits) + 0.0079397 Adenosylcobalamin + 0.0018061 Anteisoheptadecanoyllipoteichoic acid (n=24), linked, unsubstituted + 0.0018061 Anteisoheptadecanoyllipoteichoic acid (n=24), linked, N-acetyl-D-glucosamine + 0.0018061 Anteisoheptadecanoyllipoteichoic acid (n=24), linked, D-alanine substituted + 0.0018061 Anteisoheptadecanoyllipoteichoic acid (n=24), linked, glucose substituted + 0.26756 L-alanine + 0.0079397 S-Adenosyl-L-methionine + 0.1934 L-arginine + 0.14833 L-asparagine + 0.14833 L-aspartate + 41.2914 ATP + 0.0079397 calcium(2+) + 0.0079397 Chloride + 0.0085871 cardiolipin (tetraoctadecanoyl, n-C18:0) + 0.0085871 cardiolipin (14-methyl-hexadecanoyl, anteiso-C17) + 0.0085871 cardiolipin (15-methyl-hexadecanoyl, iso-C17) + 0.0079397 CoA + 0.0079397 Co2+ + 0.026124 CTP + 0.0079397 Cu2+ + 0.056954 L-cysteine + 0.010748 dATP + 0.016122 dCTP + 0.016122 dGTP + DNA replication + 0.010748 dTTP + 0.0079397 FAD + 0.0079397 Fe2+ + 0.0079397 Fe3+ + 0.261 L-glutamine + 0.261 L-glutamate + 0.40933 Glycine + 0.0018061 glycerol teichoic acid (n=45), linked, unsubstituted + 0.0018061 glycerol teichoic acid (n=45), linked, D-ala substituted + 0.0018061 glycerol teichoic acid (n=45), linked, glucose substituted + 0.0079397 Reduced glutathione + 0.042403 GTP + 41.257 H+ + 0.081948 L-histidine + 0.0018061 Isoheptadecanoyllipoteichoic acid (n=24), linked, unsubstituted + 0.0018061 Isoheptadecanoyllipoteichoic acid (n=24), linked, N-acetyl-D-glucosamine + 0.0018061 Isoheptadecanoyllipoteichoic acid (n=24), linked, D-alanine substituted + 0.0018061 Isoheptadecanoyllipoteichoic acid (n=24), linked, glucose substituted + 0.27043 L-isoleucine + 0.0079397 potassium + 0.34746 L-leucine + 0.3237 L-lysine + 0.1135 L-methionine + 0.0079397 magnesium + 0.0079397 Mn2+ + 0.0079397 Menaquinone 8 + 0.0079397 NAD+ + 0.0079397 NADP+ + 0.0085871 phosphatidylethanolamine (dioctadecanoyl, n-C18:0) + 0.0085871 Phosphatidylethanolamine (14-methyl-hexadecanoyl, anteiso-C17) + 0.0085871 Phosphatidylethanolamine (15-methyl-hexadecanoyl, iso-C17) + 0.0085871 Phosphatidylglycerol (dioctadecanoyl, n-C18:0) + 0.0085871 Phosphatidylglycerol (14-methyl-hexadecanoyl, anteiso-C17) + 0.0085871 Phosphatidylglycerol (15-methyl-hexadecanoyl, iso-C17) + 0.17619 L-phenylalanine + 0.0079397 Protoheme + 0.16103 L-proline + Protein biosynthesis + 0.0079397 Putrescine + 0.0079397 Pyridoxal 5-phosphate + 0.0079397 Ubiquinone-8 + 0.0079397 Riboflavin + RNA transcription + 0.21675 L-serine + 0.0079397 Siroheme + 0.0079397 sulfate + 0.0079397 Spermidine + 0.0018061 Stearoyllipoteichoic acid (n=24), linked, unsubstituted + 0.0018061 Stearoyllipoteichoic acid (n=24), linked, N-acetyl-D-glucosamine + 0.0018061 Stearoyllipoteichoic acid (n=24), linked, D-alanine substituted + 0.0018061 Stearoyllipoteichoic acid (n=24), linked, glucose substituted + 0.0018061 minor teichoic acid (acetylgalactosamine glucose phosphate, n=30) + 0.0079397 5,6,7,8-Tetrahydrofolate + 0.0079397 Thiamine diphosphate + 0.18684 L-threonine + 0.054496 L-tryptophan + 0.11104 L-tyrosine + 0.0018061 Undecaprenyl diphosphate + 0.001806 UDP-D-glucuronate + 0.028225 UTP + 0.30772 L-valine + 0.0079397 Zinc => 0.0072242 Peptidoglycan polymer (n-1 subunits) + 41.257 ADP + 0.0079397 apoprotein + Produced biomass + 0.0079397 Cobinamide + 0.0079397 5,6-Dimethylbenzimidazole + 45.354 H2O + 41.2491 phosphate + 0.18489 Diphosphate  (cytosol)

7. flavin reductase (NAD), EC 1.5.1.36, 1.5.1.41
   H+ + NADH + Riboflavin => NAD+ + Reduced riboflavin  (cytosol)
   Genes: PAZ_RS08645

8. hydrogenase (ubiquinone-8: 2 protons), EC 1.12.99.6
   Hydrogen [cytosol] + 2 H+ [cytosol] + Ubiquinone-8 [cytosol] => 2 H+ [extracellular space] + Ubiquinol-8 [cytosol]
   Genes: unknown genes and PAZ_RS00915 and unknown genes

9. NADH dehydrogenase (ubiquinone-8 ), EC 1.6.5.3
   H+ + NADH + Ubiquinone-8 => NAD+ + Ubiquinol-8  (cytosol)
   Genes: WP_002516088.1 or WP_002515932.1 or WP_002516075.1 or WP_002516021.1 or PAZ_RS00800 or WP_002517111.1

10. NADH dehydrogenase (ubiquinone-8 & 3.5 protons), EC 1.6.5.3
   4.5 H+ [cytosol] + NADH [cytosol] + Ubiquinone-8 [cytosol] => 3.5 H+ [extracellular space] + NAD+ [cytosol] + Ubiquinol-8 [cytosol]
   Genes: PAZ_RS09520 and PAZ_RS09525 and PAZ_RS09545 and PAZ_RS09580 and PAZ_RS09515 and PAZ_RS09530 and (PAZ_RS09565 or PAZ_RS01445) and (PAZ_RS09405 or PAZ_RS09540) and PAZ_RS09550 and PAZ_RS09555 and (PAZ_RS09415 or PAZ_RS09575) and (PAZ_RS09410 or PAZ_RS09570) and PAZ_RS09535 and PAZ_RS09560

11. Nitrate reductase (Ubiquinol-8), EC 1.7.99.4
   2 H+ [cytosol] + Nitrate [cytosol] + Ubiquinol-8 [cytosol] => H2O [cytosol] + 2 H+ [extracellular space] + Nitrite [cytosol] + Ubiquinone-8 [cytosol]
   Genes: 909952.3.535_3.peg or 909952.3.536_4.peg or 909952.3.537_2.peg or 909952.3.538_1.peg

12. sn-glycerol 3-phosphate:quinone oxidoreductase
   Glycerol 3-phosphate + Chinone <=> Dihydroxyacetone phosphate + Hydroquinone  (cytosol)
   Genes: WP_002516474.1

13. Cytochrome oxidase, proton pump (Menaquinol), EC 1.10.3.12
   4 H+ [cytosol] + Menaquinol 8 [cytosol] + 0.5 O2 [cytosol] => H2O [cytosol] + 4 H+ [extracellular space] + Menaquinone 8 [cytosol]
   Genes: 909952.3.747_5.peg or 909952.3.748_6.peg or 909952.3.749_8.peg or 909952.3.760_7.peg

14. NADH dehydrogenase (menaquinone-8 & 0 protons), EC 1.6.5.3
   H+ + Menaquinone 8 + NADH => Menaquinol 8 + NAD+  (cytosol)
   Genes: WP_002516088.1 or WP_002515932.1 or WP_002516075.1 or WP_002516021.1 or PAZ_RS00800 or WP_002517111.1

15. cytochrome oxidase bd (menaquinol-8: 2 protons), EC 1.10.3.12
   2 H+ [cytosol] + Menaquinol 8 [cytosol] + 0.5 O2 [cytosol] => H2O [cytosol] + 2 H+ [extracellular space] + Menaquinone 8 [cytosol]
   Genes: 909952.3.195.peg or 909952.3.196.peg

16. Dimethyl sulfoxide reductase (Menaquinol 8), EC 1.8.5.3
   Dimethyl sulfoxide + Menaquinol 8 => Dimethyl sulfide + H2O + Menaquinone 8  (cytosol)
   Genes: PAZ_RS02615 and PAZ_RS02620 and PAZ_RS02610

17. Dimethyl sulfoxide reductase (Menaquinol)
   Dimethyl sulfoxide [extracellular space] + Menaquinol 8 [cytosol] => Dimethyl sulfide [extracellular space] + H2O [extracellular space] + Menaquinone 8 [cytosol]
   Genes: 909952.3.543_18.peg or 909952.3.544_17.peg or 909952.3.545_14.peg

18. Nitrate reductase (Menaquinol-8), EC 1.7.99.4
   2 H+ [cytosol] + Menaquinol 8 [cytosol] + Nitrate [cytosol] => H2O [cytosol] + 2 H+ [extracellular space] + Menaquinone 8 [cytosol] + Nitrite [cytosol]
   Genes: 909952.3.535_3.peg or 909952.3.536_4.peg or 909952.3.537_2.peg or 909952.3.538_1.peg

19. Trimethylamine N-oxide reductase (menaquinol 8), EC 1.6.6.9
   H+ + Menaquinol 8 + Trimethylamine N-oxide => H2O + Menaquinone 8 + trimethylamine  (cytosol)
   Genes: PAZ_RS02620 and PAZ_RS02615 and PAZ_RS02610

20. Dimethyl sulfoxide reductase (Demethylmenaquinol 8), EC 1.8.5.3
   2-Demethylmenaquinol 8 + Dimethyl sulfoxide => 2-Demethylmenaquinone 8 + Dimethyl sulfide + H2O  (cytosol)
   Genes: PAZ_RS02615 and PAZ_RS02620 and PAZ_RS02610

21. NADH dehydrogenase (demethylmenaquinone-8 & 0 protons), EC 1.6.5.3
   2-Demethylmenaquinone 8 + H+ + NADH => 2-Demethylmenaquinol 8 + NAD+  (cytosol)
   Genes: WP_002516088.1 or WP_002515932.1 or WP_002516075.1 or WP_002516021.1 or PAZ_RS00800 or WP_002517111.1

22. Dimethyl sulfoxide reductase (2-demethylmenaquinone)
   2-Demethylmenaquinol 8 [cytosol] + Dimethyl sulfoxide [extracellular space] => 2-Demethylmenaquinone 8 [cytosol] + Dimethyl sulfide [extracellular space] + H2O [extracellular space]
   Genes: 909952.3.543_18.peg or 909952.3.544_17.peg or 909952.3.545_14.peg

23. Trimethylamine N-oxide reductase (demethylmenaquinol 8), EC 1.6.6.9
   2-Demethylmenaquinol 8 + H+ + Trimethylamine N-oxide => 2-Demethylmenaquinone 8 + H2O + trimethylamine  (cytosol)
   Genes: PAZ_RS02620 and PAZ_RS02615 and PAZ_RS02610

Genes: PAZ_RS06200, PAZ_RS06205, PAZ_RS06190, PAZ_RS06225, PAZ_RS06195, WP_002516827.1, PAZ_RS06185, PAZ_RS03570, PAZ_RS03575, PAZ_RS03630, 909952.3.747_5.peg, 909952.3.748_6.peg, 909952.3.749_8.peg, 909952.3.760_7.peg, 909952.3.195.peg, 909952.3.196.peg, PAZ_RS02615, PAZ_RS02620, PAZ_RS02610, 909952.3.543_18.peg, 909952.3.544_17.peg, 909952.3.545_14.peg, PAZ_RS10530, PAZ_RS08645, PAZ_RS00915, WP_002516088.1, WP_002515932.1, WP_002516075.1, WP_002516021.1, PAZ_RS00800, WP_002517111.1, PAZ_RS09520, PAZ_RS09525, PAZ_RS09545, PAZ_RS09580, PAZ_RS09515, PAZ_RS09530, PAZ_RS09565, PAZ_RS01445, PAZ_RS09405, PAZ_RS09540, PAZ_RS09550, PAZ_RS09555, PAZ_RS09415, PAZ_RS09575, PAZ_RS09410, PAZ_RS09570, PAZ_RS09535, PAZ_RS09560, 909952.3.535_3.peg, 909952.3.536_4.peg, 909952.3.537_2.peg, 909952.3.538_1.peg, WP_002516474.1